One subsystem of 868_or_mb1_mdr_rdr_dp_mb2_lib_bz_fix (JorgeAEP/JorgeEspejel_MasterThesis), a genome-scale metabolic model of an organism or community that the file does not name: 5 reactions and 4 genes.
The model file names no subsystems; reactions are grouped by the subsystem or pathway that their identifiers have in BiGG, VMH, KEGG or MetaCyc, so a group may be only a fragment of its pathway.

1. ADPglucose diphosphatase, EC 3.6.1.13, 3.6.1.21, 3.6.1.9
   ADPglucose + H2O → AMP + D-Glucose 1-phosphate + 2 H+  (cytosol)

2. Adenylate kinase
   CMP + CTP ⇌ 2 CDP  (cytosol)
   Genes: NCJNGA_02653

3. Adenylate kinase
   CTP + DCMP ⇌ CDP + DCDP  (cytosol)
   Genes: NCJNGA_02653

4. Nucleoside-diphosphatase (dUDP), EC 3.6.1.23
   DUDP + H2O → DUMP + H+ + Phosphate  (cytosol)
   Genes: NCJNGA_03734

5. Sulfate adenylyltransferase, EC 2.7.7.4
   ATP + H+ + Sulfate → Adenosine 5'-phosphosulfate + Diphosphate  (cytosol)
   Genes: NCJNGA_04488 or (NCJNGA_04487 and NCJNGA_04488)

Genes: NCJNGA_02653, NCJNGA_03734, NCJNGA_04488, NCJNGA_04487

Subsystem: Nucleotides